One subsystem of Genome-scale metabolic model of Aspergillus oryzae (rpazuki/Organisms-Of-Interest), a genome-scale metabolic model of an organism or community that the file does not name: 25 reactions and 20 genes.

1. Glucose-6-phosphate 1-dehydrogenase, EC 1.1.1.49
   alpha-D-glucose 6-phosphate + NADP(+) → 6-O-phosphono-D-glucono-1,5-lactone + NADPH  (cytosol)
   Genes: AO090005001427

2. 6-phosphogluconolactonase, EC 3.1.1.31
   6-O-phosphono-D-glucono-1,5-lactone + H2O → 6-phospho-D-gluconate  (cytosol)
   Genes: AO090005000789

3. Phosphogluconate dehydrogenase (decarboxylating), EC 1.1.1.44
   6-phospho-D-gluconate + NADP(+) → CO2 + NADPH + D-ribulose 5-phosphate  (cytosol)
   Genes: AO090003000121

4. Ribulose-phosphate 3-epimerase, EC 5.1.3.1
   D-ribulose 5-phosphate ⇌ D-xylulose 5-phosphate  (cytosol)
   Genes: AO090012000303

5. Transketolase, EC 2.2.1.1
   D-ribose 5-phosphate + D-xylulose 5-phosphate ⇌ sedoheptulose 7-phosphate + D-glyceraldehyde 3-phosphate  (cytosol)
   Genes: AO090012000526

6. Transketolase, EC 2.2.1.1
   D-ribose 5-phosphate + D-xylulose 5-phosphate ⇌ sedoheptulose 7-phosphate + D-glyceraldehyde 3-phosphate  (cytosol)
   Genes: AO090023000345

7. Transketolase, EC 2.2.1.1
   D-ribose 5-phosphate + D-xylulose 5-phosphate ⇌ sedoheptulose 7-phosphate + D-glyceraldehyde 3-phosphate  (cytosol)
   Genes: AO090001000322

8. Transaldolase, EC 2.2.1.2
   sedoheptulose 7-phosphate + D-glyceraldehyde 3-phosphate ⇌ D-erythrose 4-phosphate + beta-D-fructofuranose 6-phosphate  (cytosol)
   Genes: AO090020000520

9. Transketolase, EC 2.2.1.1
   D-erythrose 4-phosphate + D-xylulose 5-phosphate ⇌ beta-D-fructofuranose 6-phosphate + D-glyceraldehyde 3-phosphate  (cytosol)
   Genes: AO090012000526

10. Transketolase, EC 2.2.1.1
   D-erythrose 4-phosphate + D-xylulose 5-phosphate ⇌ beta-D-fructofuranose 6-phosphate + D-glyceraldehyde 3-phosphate  (cytosol)
   Genes: AO090023000345

11. Transketolase, EC 2.2.1.1
   D-erythrose 4-phosphate + D-xylulose 5-phosphate ⇌ beta-D-fructofuranose 6-phosphate + D-glyceraldehyde 3-phosphate  (cytosol)
   Genes: AO090001000322

12. Fructose-6-phosphate phosphoketolase, EC 4.1.2.22
   beta-D-fructofuranose 6-phosphate + phosphate → acetyl phosphate + D-erythrose 4-phosphate + H2O  (cytosol)
   Genes: AO090012000711

13. Xylulose-5-phosphate phosphoketolase, EC 4.1.2.9
   phosphate + D-xylulose 5-phosphate ⇌ acetyl phosphate + H2O + D-glyceraldehyde 3-phosphate  (cytosol)
   Genes: AO090003000625

14. Deoxyribose-phosphate aldolase, EC 4.1.2.4
   2-deoxy-D-ribose 5-phosphate ⇌ acetaldehyde + D-glyceraldehyde 3-phosphate  (cytosol)
   Genes: AO090138000062

15. Deoxyribose-phosphate aldolase, EC 4.1.2.4
   2-deoxy-D-ribose 5-phosphate ⇌ acetaldehyde + D-glyceraldehyde 3-phosphate  (cytosol)
   Genes: AO090020000341

16. Xylulose-5-phosphate phosphoketolase, EC 4.1.2.22
   beta-D-fructofuranose 6-phosphate + phosphate → acetyl phosphate + D-erythrose 4-phosphate + H2O  (cytosol)
   Genes: AO090003000625

17. Ribose 5-phosphate isomerase, EC 5.3.1.6
   D-ribulose 5-phosphate ⇌ D-ribose 5-phosphate  (cytosol)
   Genes: AO090023000209

18. Phosphoglucomutase, EC 5.4.2.2
   D-ribose 5-phosphate ⇌ D-ribose 1-phosphate  (cytosol)
   Genes: AO090003000746

19. Phosphoglucomutase, EC 5.4.2.2
   D-ribose 5-phosphate ⇌ D-ribose 1-phosphate  (cytosol)
   Genes: AO090011000487

20. Phosphoglucomutase, EC 5.4.2.2
   D-ribose 5-phosphate ⇌ D-ribose 1-phosphate  (cytosol)
   Genes: AO090001000101

21. Phosphogluconate dehydrogenase (decarboxylating), EC 1.1.1.44
   6-phospho-D-gluconate + NADP(+) → CO2 + NADPH + D-ribulose 5-phosphate  (cytosol)
   Genes: AO090001000547

22. Phosphopentomutase, EC 5.4.2.7
   2-deoxyribose 1-phosphate → 2-deoxy-D-ribose 5-phosphate  (cytosol)

23. Ribokinase, EC 2.7.1.15
   ATP + D-ribose → ADP + D-ribose 5-phosphate  (cytosol)
   Genes: AO090038000092

24. Ribokinase, EC 2.7.1.15
   ATP + D-ribose → ADP + D-ribose 5-phosphate  (cytosol)
   Genes: AO090102000368

25. Gluconokinase, EC 2.7.1.12
   ATP + D-gluconate → ADP + 6-phospho-D-gluconate  (cytosol)
   Genes: AO090003001003

Genes: AO090005001427, AO090005000789, AO090003000121, AO090001000547, AO090012000303, AO090023000209, AO090012000526, AO090023000345, AO090001000322, AO090020000520, AO090003000625, AO090138000062, AO090020000341, AO090038000092, AO090102000368, AO090003001003, AO090003000746, AO090011000487, AO090001000101, AO090012000711

Subsystem: Pentose-phosphate pathway